One subsystem of SRR9205553.asm1 (Gibbons-Lab/2021_microbiome_course_data), a genome-scale metabolic model of an organism or community that the file does not name: 29 reactions and 20 genes.
The model file names no subsystems; reactions are grouped by the subsystem or pathway that their identifiers have in BiGG, VMH, KEGG or MetaCyc, so a group may be only a fragment of its pathway.

- N2-Acetyl-L-ornithine + H2O => Acetate + Ornithine in the cytosol. Acetylornithine deacetylase (EC 3.5.1.14, 3.5.1.16), encoded by k141_59_175.
- Carbamoyl phosphate + Ornithine <=> L-Citrulline + H+ + Phosphate in the cytosol. Ornithine carbamoyltransferase (EC 2.1.3.3), encoded by k141_59_360.
- L-Aspartate + ATP + L-Citrulline => AMP + N(omega)-(L-Arginino)succinate + H+ + Diphosphate in the cytosol. Argininosuccinate synthase (EC 6.3.4.5), encoded by k141_59_378 or k141_59_412.
- N(omega)-(L-Arginino)succinate <=> L-Arginine + Fumarate in the cytosol. Argininosuccinate lyase (EC 4.3.2.1), encoded by k141_59_378.
- L-Arginine + H+ => Agmatine + CO2 in the cytosol. Arginine decarboxylase (EC 4.1.1.19), encoded by k141_59_57.
- L-Arginine + Pyruvate <=> 2-Oxoarginine + L-Alanine in the cytosol. L Arginine pyruvate transaminase (EC 2.6.1.84), encoded by k141_70_6.
- 2-Oxoglutarate + Ornithine <=> L-Glutamate 5-semialdehyde + L-Glutamate in the cytosol. Ornithine transaminase (EC 2.6.1.13), encoded by k141_59_410.
- L-Glutamate 5-semialdehyde => 1-Pyrroline-5-carboxylate + H2O + H+ in the cytosol. L-glutamate 5-semialdehyde dehydratase (spontaneous), spontaneous (no gene).
- 1-Pyrroline-5-carboxylate + 2 H+ + NADPH => NADP+ + L-Proline in the cytosol. Pyrroline-5-carboxylate reductase (EC 1.5.1.2), encoded by k141_1_25.
- 1-Pyrroline-5-carboxylate + 2 H+ + NADH => NAD+ + L-Proline in the cytosol. Pyrroline-5-carboxylate reductase(nadh) (EC 1.5.1.2, 1.5.99.8), encoded by k141_1_25 or k141_59_409.
- Acetyl-CoA + L-Glutamate => N-Acetyl-L-glutamate + CoA + H+ in the cytosol. N-acetylglutamate synthase (EC 2.3.1.1), encoded by k141_36_152.
- N-Acetyl-L-glutamate + ATP => N-Acetyl-L-glutamyl 5-phosphate + ADP in the cytosol. Acetylglutamate kinase (EC 2.7.2.8), encoded by k141_59_58.
- N-Acetyl-L-glutamate 5-semialdehyde + NADP+ + Phosphate <=> N-Acetyl-L-glutamyl 5-phosphate + H+ + NADPH in the cytosol. N-acetyl-g-glutamyl-phosphate reductase (EC 1.2.1.38), encoded by k141_59_411.
- N2-Acetyl-L-ornithine + 2-Oxoglutarate <=> N-Acetyl-L-glutamate 5-semialdehyde + L-Glutamate in the cytosol. Acetylornithine transaminase (EC 2.6.1.11), encoded by k141_59_410.
- N-Acetyl-L-glutamate 5-semialdehyde + H2O => Acetate + L-Glutamate 5-semialdehyde in the cytosol. N-acetylornithine deacetylase, encoded by k141_59_175.
- ATP + L-Glutamate => ADP + L-Glutamate 5-phosphate in the cytosol. Glutamate 5-kinase (EC 2.7.2.11), encoded by k141_59_361 or k141_59_364.
- L-Glutamate 5-phosphate + H+ + NADPH => L-Glutamate 5-semialdehyde + NADP+ + Phosphate in the cytosol. Glutamate-5-semialdehyde dehydrogenase (EC 1.2.1.41), encoded by k141_59_361.
- L-Glutamate 5-phosphate + H+ + NADH => L-Glutamate 5-semialdehyde + NAD+ + Phosphate in the cytosol. Glutamate 5 semialdehyde dehydrogenase (EC 1.2.1.41), encoded by k141_59_361.
- H2O + L-Prolinylglycine => Glycine + L-Proline in the cytosol. Aminopeptidase (pro-gly), encoded by k141_117_118 or k141_23_113.
- L-Arginine + H+ => Agmatine + CO2 in the periplasm. Arginine decarboxylase (EC 4.1.1.19), encoded by k141_59_57.
- 2 ATP + L-Glutamine + H2O + Bicarbonate => 2 ADP + Carbamoyl phosphate + L-Glutamate + 2 H+ + Phosphate in the cytosol. Carbamoyl-phosphate synthase (glutamine-hydrolysing) (EC 6.3.5.5), encoded by k141_81_82 or k141_81_83 or (k141_23_286 and k141_81_82) or (k141_81_82 and k141_81_83).
- L 1 Pyrroline 3 hydroxy 5 carboxylate + 2 H+ + NADPH <=> Trans 4 Hydroxy L proline + NADP+ in the cytosol. L hydroxyproline reductase  NADP (EC 1.5.1.12, 1.5.1.2), no gene assigned.
- 5-Methylthio-D-ribose + ATP => 5-Methylthio-5-deoxy-D-ribose 1-phosphate + ADP + H+ in the cytosol. 5-methylthioribose kinase (EC 2.7.1.100), no gene assigned.
- 5-Methylthio-5-deoxy-D-ribose 1-phosphate <=> 5-Methylthio-5-deoxy-D-ribulose 1-phosphate in the cytosol. 5-methylthioribose-1-phosphate isomerase (EC 5.3.1.23), no gene assigned.
- 5-Methylthio-5-deoxy-D-ribulose 1-phosphate => 2,3-diketo-5-methylthio-1-phosphopentane + H2O in the cytosol. 5-Methylthio-5-deoxy-D-ribulose 1-phosphate dehydratase (EC 4.2.1.109), no gene assigned.
- L 1 Pyrroline 3 hydroxy 5 carboxylate + 2 H2O + NAD+ => L erythro 4 Hydroxyglutamate + H+ + NADH in the cytosol. L-1-pyrroline-3-hydroxy-5-carboxylate dehydrogenase (EC 1.2.1.88, 1.5.1.12), no gene assigned.
- 2-Oxoglutarate + L erythro 4 Hydroxyglutamate => 4 Hydroxy 2 oxoglutarate + L-Glutamate in the cytosol. L erythro 4 Hydroxyglutamate2 oxoglutarate aminotransferase (EC 2.6.1.23), encoded by k141_36_155 or k141_70_6.
- L 1 Pyrroline 3 hydroxy 5 carboxylate + NADH + 2 H+ => Trans 4 Hydroxy L proline + NAD+ in the cytosol. PY5CCR, encoded by k141_1_25.
- L 1 Pyrroline 3 hydroxy 5 carboxylate + NADPH + 2 H+ => Trans 4 Hydroxy L proline + NADP+ in the cytosol. PY5CCR2, encoded by k141_1_25.

Genes: k141_59_58, k141_36_152, k141_59_175, k141_59_410, k141_59_411, k141_117_118, k141_23_113, k141_59_57, k141_59_378, k141_59_412, k141_70_6, k141_81_82, k141_81_83, k141_23_286, k141_36_155, k141_59_361, k141_59_364, k141_59_360, k141_1_25, k141_59_409

Subsystem: Arginine and proline metabolism